Glycolysis / Gluconeogenesis in Escherichia coli str. K-12 substr. MG1655
Subsystem of m9-EX_glc__D_e:10.0Context_Model (extrevaro/e-merlin), a genome-scale metabolic model of Escherichia coli str. K-12 substr. MG1655. It holds 16 reactions and 25 genes.
The model file names no subsystems; reactions are grouped by the subsystem or pathway that their identifiers have in BiGG, VMH, KEGG or MetaCyc, so a group may be only a fragment of its pathway.

- D-Glycerate 2-phosphate <=> H2O + Phosphoenolpyruvate in the cytosol. Enolase (EC 4.2.1.11), encoded by eno.
- ADP C10H12N5O10P2 + H+ + Phosphoenolpyruvate => ATP C10H12N5O13P3 + Pyruvate in the cytosol. Pyruvate kinase (EC 2.7.1.40), encoded by pykF or pykA.
- CoA + NAD+ + Pyruvate => Acetyl-CoA + CO2 + NADH in the cytosol. Pyruvate dehydrogenase (EC 1.2.1, 1.2.1.51, 1.2.4.1), encoded by aceE and aceF and lpd.
- Branching glycogen + Phosphate => D-Glucose 1-phosphate in the cytosol. Glycogen phosphorylase (EC 2.4.1.1), encoded by malP or glgP.
- ATP C10H12N5O13P3 + D-Glucose 1-phosphate + H+ => ADPglucose C16H23N5O15P2 + Diphosphate in the cytosol. Glucose-1-phosphate adenylyltransferase (EC 2.7.7.27), encoded by glgC.
- ADPglucose C16H23N5O15P2 => ADP C10H12N5O10P2 + Glycogen C6H10O5 + H+ in the cytosol. Glycogen synthase (ADPGlc) (EC 2.4.1.21), encoded by glgA.
- Glycogen C6H10O5 + Phosphate => D-Glucose 1-phosphate in the cytosol. Glycogen phosphorylase, encoded by malP or glgP.
- ATP C10H12N5O13P3 + D-Glucose => ADP C10H12N5O10P2 + D-Glucose 6-phosphate + H+ in the cytosol. Hexokinase (D-glucose:ATP) (EC 2.7.1.1, 2.7.1.2), encoded by glk.
- D-Glucose 6-phosphate <=> D-Fructose 6-phosphate in the cytosol. Glucose-6-phosphate isomerase (EC 5.3.1.9), encoded by pgi.
- D-Fructose 6-phosphate <=> Glyceraldehyde 3-phosphate + Dihydroxyacetone in the cytosol. Fructose 6-phosphate aldolase (EC 4.1.2), encoded by fsaA or fsaB.
- D-Fructose 1,6-bisphosphate <=> Glyceraldehyde 3-phosphate + Dihydroxyacetone phosphate in the cytosol. Fructose-bisphosphate aldolase (EC 4.1.2.13), encoded by ydjI or fbaB or fbaA.
- Dihydroxyacetone phosphate <=> Glyceraldehyde 3-phosphate in the cytosol. Triose-phosphate isomerase (EC 5.3.1.1), encoded by tpiA.
- Glyceraldehyde 3-phosphate + NAD+ + Phosphate <=> 3-Phospho-D-glyceroyl phosphate + H+ + NADH in the cytosol. Glyceraldehyde-3-phosphate dehydrogenase (EC 1.2.1.12, 1.2.1.59), encoded by gapA.
- 3-Phospho-D-glycerate + ATP C10H12N5O13P3 <=> 3-Phospho-D-glyceroyl phosphate + ADP C10H12N5O10P2 in the cytosol. Phosphoglycerate kinase (EC 2.7.2.3), encoded by pgk.
- D-Fructose 6-phosphate + ATP C10H12N5O13P3 => ADP C10H12N5O10P2 + D-Fructose 1,6-bisphosphate + H+ in the cytosol. Phosphofructokinase (EC 2.7.1.11), encoded by pfkB or pfkA.
- D-Glycerate 2-phosphate <=> 3-Phospho-D-glycerate in the cytosol. Phosphoglycerate mutase (EC 5.4.2.1, 5.4.2.11, 5.4.2.12), encoded by gpmA or gpmM or ytjC.